Pathway: One carbon pool by folate - Psychrobacter sp. YP14
KEGG pathway psyy00670
Organism: Psychrobacter sp. YP14 (Prokaryotes > Bacteria > other Gammaproteobacteria > Psychrobacter)
Projected from a reference pathway through KEGG orthologs, so not all of it need apply to this organism.
Class: Metabolism > Metabolism of cofactors and vitamins

[C1-unit interconversion, prokaryotes (module M00140, complete in this genome)]
1. Tetrahydrofolate <=> 5,10-Methylenetetrahydrofolate. 5,10-Methylenetetrahydrofolate + Glycine + H2O <=> Tetrahydrofolate + L-Serine (R00945, EC 2.1.2.1). Catalysed by glycine hydroxymethyltransferase: glyA (DLE54_09935).
2. 5,10-Methylenetetrahydrofolate <=> 5,10-Methenyltetrahydrofolate. 5,10-Methylenetetrahydrofolate + NADP+ <=> 5,10-Methenyltetrahydrofolate + NADPH (R01220, EC 1.5.1.5). Catalysed by methylenetetrahydrofolate dehydrogenase (NADP+) / methenyltetrahydrofolate cyclohydrolase: DLE54_08505.
3. 5,10-Methenyltetrahydrofolate <=> 10-Formyltetrahydrofolate. 5,10-Methenyltetrahydrofolate + H2O <=> 10-Formyltetrahydrofolate + H+ (R01655, EC 3.5.4.9). Catalysed by methylenetetrahydrofolate dehydrogenase (NADP+) / methenyltetrahydrofolate cyclohydrolase: DLE54_08505.
4. 10-Formyltetrahydrofolate <=> Tetrahydrofolate. Tetrahydrofolate + Formate + ATP <=> ADP + Orthophosphate + 10-Formyltetrahydrofolate (R00943, EC 6.3.4.3). Catalysed by formate--tetrahydrofolate ligase: DLE54_11430.

[Methionine degradation (module M00035, partly present)]
1. L-Methionine => S-Adenosyl-L-methionine. Orthophosphate + Diphosphate + S-Adenosyl-L-methionine <=> ATP + L-Methionine + H2O (R00177, EC 2.5.1.6). Catalysed by S-adenosylmethionine synthetase: DLE54_04440.
2. S-Adenosyl-L-methionine => S-Adenosyl-L-homocysteine. Reaction R04858. No gene is listed for this step.
3. S-Adenosyl-L-homocysteine => L-Homocysteine. S-Adenosyl-L-homocysteine + H2O <=> Adenosine + L-Homocysteine (R00192, EC 3.13.2.1). Catalysed by adenosylhomocysteinase: DLE54_04620.
4. L-Serine + L-Homocysteine => L-Cystathionine. Reaction R01290. No gene is listed for this step.

[Further reactions]
* Betaine aldehyde => Betaine. Betaine aldehyde + NAD+ + H2O <=> Betaine + NADH + 2 H+ (R02565, EC 1.2.1.8). Catalysed by betaine-aldehyde dehydrogenase: DLE54_03705.
* Betaine aldehyde => Betaine. Betaine aldehyde + NADP+ + H2O <=> Betaine + NADPH + 2 H+ (R02566, EC 1.2.1.8). Catalysed by betaine-aldehyde dehydrogenase: DLE54_03705.
* 5-Methyltetrahydrofolate <=> Tetrahydrofolate. 5-Methyltetrahydrofolate + L-Homocysteine <=> Tetrahydrofolate + L-Methionine (R00946, EC 2.1.1.13). Catalysed by 5-methyltetrahydrofolate--homocysteine methyltransferase: DLE54_03090.
* Tetrahydrofolate <=> 5,10-Methylenetetrahydrofolate. [Protein]-S8-aminomethyldihydrolipoyllysine + Tetrahydrofolate <=> Dihydrolipoylprotein + 5,10-Methylenetetrahydrofolate + Ammonia (R04125, EC 2.1.2.10). Catalysed by glycine cleavage system T protein (aminomethyltransferase): gcvT (DLE54_08010).
* 5,10-Methylenetetrahydrofolate <=> Dihydrofolate. dUMP + 5,10-Methylenetetrahydrofolate <=> Dihydrofolate + dTMP (R02101, EC 2.1.1.45). Catalysed by thymidylate synthase: DLE54_11315.
* Dihydrofolate <=> Tetrahydrofolate. Tetrahydrofolate + NAD+ <=> Dihydrofolate + NADH + H+ (R00936, EC 1.5.1.3). Catalysed by dihydrofolate reductase: DLE54_11320.
* Dihydrofolate <=> Tetrahydrofolate. Tetrahydrofolate + NADP+ <=> Dihydrofolate + NADPH + H+ (R00939, EC 1.5.1.3). Catalysed by dihydrofolate reductase: DLE54_11320.
* 5,10-Methylenetetrahydrofolate => 5-Methyltetrahydrofolate. 5-Methyltetrahydrofolate + NAD+ <=> 5,10-Methylenetetrahydrofolate + NADH + H+ (R07168, EC 1.5.1.54). Catalysed by methylenetetrahydrofolate reductase (NADH): DLE54_04615.
* 5,10-Methenyltetrahydrofolate => Folinic acid. Folinic acid <=> 5,10-Methenyltetrahydrofolate + H2O (R02300, EC 2.1.2.10). Catalysed by glycine cleavage system T protein (aminomethyltransferase): gcvT.
* Folinic acid => 5,10-Methenyltetrahydrofolate. ATP + Folinic acid + H+ <=> ADP + Orthophosphate + 5,10-Methenyltetrahydrofolate (R02301, EC 6.3.3.2). Catalysed by 5-formyltetrahydrofolate cyclo-ligase: DLE54_09330.
* 5,10-Methenyltetrahydrofolate => Tetrahydrofolate. 5'-Phosphoribosylglycinamide + 5,10-Methenyltetrahydrofolate + H2O <=> 5'-Phosphoribosyl-N-formylglycinamide + Tetrahydrofolate (R04326, EC 2.1.2.2). Catalysed by phosphoribosylglycinamide formyltransferase 1: purN (DLE54_06650).
* 10-Formyltetrahydrofolate => Tetrahydrofolate. 10-Formyltetrahydrofolate + H2O <=> Formate + Tetrahydrofolate (R00944, EC 3.5.1.10). Catalysed by formyltetrahydrofolate deformylase: purU (DLE54_02120).
* 10-Formyltetrahydrofolate <=> Tetrahydrofolate. 10-Formyltetrahydrofolate + 5'-Phosphoribosylglycinamide <=> Tetrahydrofolate + 5'-Phosphoribosyl-N-formylglycinamide (R04325, EC 2.1.2.2). Catalysed by phosphoribosylglycinamide formyltransferase 1: purN.
* 10-Formyltetrahydrofolate <=> Tetrahydrofolate. 10-Formyltetrahydrofolate + 1-(5'-Phosphoribosyl)-5-amino-4-imidazolecarboxamide <=> Tetrahydrofolate + 1-(5'-Phosphoribosyl)-5-formamido-4-imidazolecarboxamide (R04560, EC 2.1.2.3). Catalysed by phosphoribosylaminoimidazolecarboxamide formyltransferase / IMP cyclohydrolase: purH (DLE54_07505).
* Folate => Tetrahydrofolate. Tetrahydrofolate + 2 NAD+ <=> Folate + 2 NADH + 2 H+ (R00937, EC 1.5.1.3). Catalysed by dihydrofolate reductase: DLE54_11320.
* Folate => Tetrahydrofolate. Tetrahydrofolate + 2 NADP+ <=> Folate + 2 NADPH + 2 H+ (R00940, EC 1.5.1.3). Catalysed by dihydrofolate reductase: DLE54_11320.
* Folate <=> Dihydrofolate. Dihydrofolate + NAD+ <=> Folate + NADH + H+ (R02235, EC 1.5.1.3). Catalysed by dihydrofolate reductase: DLE54_11320.
* Folate <=> Dihydrofolate. Dihydrofolate + NADP+ <=> Folate + NADPH + H+ (R02236, EC 1.5.1.3). Catalysed by dihydrofolate reductase: DLE54_11320.

[Other genes on the map]
* gcvP (DLE54_08025): glycine dehydrogenase (aminomethyl-transferring) [K00281; EC 1.4.4.2]
* lpdA (DLE54_01335): dihydrolipoyl dehydrogenase [K00382; EC 1.8.1.4]
* DLE54_08245: dihydrolipoyl dehydrogenase [K00382; EC 1.8.1.4]
* gcvH (DLE54_08015): glycine cleavage system protein H [K02437]

[Modules complete in this genome]
* C1-unit interconversion, prokaryotes (M00140)
* Glycine cleavage system (M00621)
